Model Exported from COBRA Toolbox (emilpaulitz/PCM): ABA precursors
Organism: an organism or community that the file does not name
10 reactions and 3 genes.

- Violaxanthin + 0.447846 prot_standard => neoxanthin in the chloroplast. violaxanthin-neoxanthin isomerase (epoxide-opening) (EC 5.3.99.9), no gene assigned.
- neoxanthin + 0.447846 prot_standard => Violaxanthin in the chloroplast. violaxanthin-neoxanthin isomerase (epoxide-opening) (reversible) (EC 5.3.99.9), no gene assigned.
- neoxanthin + 8.01595 prot_G01160 => 9'-cis-Neoxanthin in the chloroplast. rxn04758 (EC 1.14.15.24), encoded by ATYo_0_4G32980.
- 9'-cis-Neoxanthin + 8.01595 prot_G01160 => neoxanthin in the chloroplast. R06949 (reversible) (EC 1.14.15.24), encoded by ATYo_0_4G32980.
- neoxanthin + 0.413343 prot_G01348 => 9'-cis-Neoxanthin in the chloroplast. rxn04758 (EC 1.14.15.24), encoded by ATYo_0_5G51420.
- 9'-cis-Neoxanthin + 0.413343 prot_G01348 => neoxanthin in the chloroplast. R06949 (reversible) (EC 1.14.15.24), encoded by ATYo_0_5G51420.
- O2, oxygen + 9'-cis-Neoxanthin + 0.682039 prot_G00844 => Xanthoxin + C25-Allenic-apo-aldehyde in the chloroplast. 9'-cis-Neoxanthin:9-cis-epoxycarotenoid dioxygenase (EC 1.13.11.51), encoded by ATYo_0_3G23500.
- Xanthoxin + C25-Allenic-apo-aldehyde + 0.452035 prot_G00844 => O2, oxygen + 9'-cis-Neoxanthin in the chloroplast. 9'-cis-Neoxanthin:9-cis-epoxycarotenoid dioxygenase (reversible) (EC 1.13.11.51), encoded by ATYo_0_3G23500.
- Xanthoxin [chloroplast] => Xanthoxin [cytosol]. Xanthoxin transporter, precursor for ABA production, no gene assigned. 10.1073/pnas.2502160122
Boundary reactions, chloroplast, leaves the system: C25-Allenic-apo-aldehyde.